3,8-divinyl-chlorophyllide a biosynthesis III (aerobic, light independent) in an organism or community that the file does not name
Subsystem of output_pathwaytools_ec042 (PaulineGHG/aucomana), a genome-scale metabolic model of an organism or community that the file does not name. It holds 4 reactions and 5 genes.

reaction | equation | compartment | EC | gene rule | PMID
uroporphyrinogen decarboxylase | uroporphyrinogen-III + 4 H+ -> coproporphyrinogen III + 4 CO2 | cytosol | - | EC042_4364 | -
coproporphyrinogen III oxidase | coproporphyrinogen III + 2 H+ + dioxygen -> protoporphyrinogen IX + 2 CO2 + 2 H2O | cytosol | - | (EC042_2644) or (EC042_3797) | -
protoporphyrinogen oxidase | protoporphyrinogen IX + 3 dioxygen -> protoporphyrin IX + 3 hydrogen peroxide | cytosol | - | EC042_4228 | -
Putative magnesium chelatase | ATP + protoporphyrin IX + Mg2+ + H2O -> 3 H+ + Mg-protoporphyrin + phosphate + ADP | cytosol | - | EC042_4145 | -